Citrate cycle (TCA cycle) in Saccharomyces cerevisiae S288C
Subsystem of S. cerevisiae genome-scale model (biosustain/cameo), a genome-scale metabolic model of Saccharomyces cerevisiae S288C. It holds 13 reactions and 15 genes.

1. Citrate synthase, mitochondrial (CIT1), EC 2.3.3.1
   acetyl-CoA_C23H38N7O17P3S + oxaloacetate_C4H4O5 -> citrate_C6H8O7 + coenzyme A_C21H36N7O16P3S  (mitochondrion)
   Genes: CIT1 or CIT3

2. Aconitate hydratase, mitochondrial (ACO1), EC 4.2.1.3
   citrate_C6H8O7 <-> isocitrate_C6H8O7  (mitochondrion)
   Genes: ACO2 or ACO1

3. Isocitrate dehydrogenase [NAD] subunit 1, mitochondrial (IDH1), EC 1.1.1.41
   NAD(+)_C21H27N7O14P2 + isocitrate_C6H8O7 -> 2-oxoglutarate_C5H6O5 + CO2_CO2 + NADH_C21H29N7O14P2  (mitochondrion)
   Genes: IDH1 and IDH2

4. Alpha-ketoglutarate dehydrogenase (KGD1), EC 1.2.4.2
   2-oxoglutarate_C5H6O5 + NAD(+)_C21H27N7O14P2 + coenzyme A_C21H36N7O16P3S -> CO2_CO2 + NADH_C21H29N7O14P2 + succinyl-CoA_C25H40N7O19P3S  (mitochondrion)
   Genes: KGD2 and LPD1 and KGD1

5. Succinyl-CoA ligase [ADP-forming] subunit beta, mitochondrial (LSC2), EC 6.2.1.5
   ATP_C10H16N5O13P3 + coenzyme A_C21H36N7O16P3S + succinate_C4H6O4 <-> ADP_C10H15N5O10P2 + phosphate_H3O4P + succinyl-CoA_C25H40N7O19P3S  (mitochondrion)
   Genes: LSC2

6. Succinyl-CoA ligase [ADP-forming] subunit alpha, mitochondrial (LSC1), EC 6.2.1.5
   ATP_C10H16N5O13P3 + coenzyme A_C21H36N7O16P3S + itaconate_C5H6O4 <-> ADP_C10H15N5O10P2 + itaconyl-CoA_C26H40N7O19P3S + phosphate_H3O4P  (mitochondrion)
   Genes: LSC1

7. Isocitrate dehydrogenase [NADP], mitochondrial (IDP1_1), EC 1.1.1.42
   NADP(+)_C21H28N7O17P3 + isocitrate_C6H8O7 -> NADPH_C21H30N7O17P3 + oxalosuccinate_C6H6O7  (mitochondrion)
   Genes: IDP1

8. Isocitrate dehydrogenase [NADP], mitochondrial (IDP1_2), EC 1.1.1.42
   oxalosuccinate_C6H6O7 -> 2-oxoglutarate_C5H6O5 + CO2_CO2  (mitochondrion)
   Genes: IDP1

9. Citrate synthase, peroxisomal (CIT2), EC 2.3.3.1
   oxaloacetate_C4H4O5 + acetyl-CoA_C23H38N7O17P3S -> coenzyme A_C21H36N7O16P3S + citrate_C6H8O7  (peroxisome)
   Genes: CIT2

10. Isocitrate dehydrogenase [NADP], cytoplasmic (IDP2_1), EC 1.1.1.42
   NADP(+)_C21H28N7O17P3 + isocitrate_C6H8O7 -> NADPH_C21H30N7O17P3 + oxalosuccinate_C6H6O7  (cytoplasm)
   Genes: IDP2

11. Isocitrate dehydrogenase [NADP], cytoplasmic (IDP2_2), EC 1.1.1.42
   oxalosuccinate_C6H6O7 -> 2-oxoglutarate_C5H6O5 + CO2_CO2  (cytoplasm)
   Genes: IDP2

12. Isocitrate dehydrogenase [NADP] (IDP3_1), EC 1.1.1.42
   NADP(+)_C21H28N7O17P3 + isocitrate_C6H8O7 -> NADPH_C21H30N7O17P3 + oxalosuccinate_C6H6O7  (peroxisome)
   Genes: IDP3

13. Isocitrate dehydrogenase [NADP] (IDP3_2), EC 1.1.1.42
   oxalosuccinate_C6H6O7 -> 2-oxoglutarate_C5H6O5 + CO2_CO2  (peroxisome)
   Genes: IDP3